Fatty acid metabolism - Salinibacterium sp. dk2585
KEGG pathway sald01212
Organism: Salinibacterium sp. dk2585 (Prokaryotes > Bacteria > Actinomycetota > Salinibacterium)
Projected from a reference pathway through KEGG orthologs, so not all of it need apply to this organism.
Class: Pathway map

beta-Oxidation (module M00087, partly present):
(1) Palmitoyl-CoA => trans-Hexadec-2-enoyl-CoA. Palmitoyl-CoA + FAD <=> trans-Hexadec-2-enoyl-CoA + FADH2 (R01279, EC 1.3.3.6, 1.3.8.7). Catalysed by acyl-CoA oxidase: FVA74_02025; acyl-CoA dehydrogenase: FVA74_01560, FVA74_01730, FVA74_12255.
(2) trans-Hexadec-2-enoyl-CoA <=> (S)-3-Hydroxyhexadecanoyl-CoA. Reaction R04738. No gene is listed for this step.
(3) (S)-3-Hydroxyhexadecanoyl-CoA <=> 3-Oxopalmitoyl-CoA. Reaction R04737. No gene is listed for this step.
(4) 3-Oxopalmitoyl-CoA <=> Tetradecanoyl-CoA + Acetyl-CoA. Tetradecanoyl-CoA + Acetyl-CoA <=> CoA + 3-Oxopalmitoyl-CoA (R03991, EC 2.3.1.16). Catalysed by acetyl-CoA acyltransferase: FVA74_03615, FVA74_06765.
(5) Tetradecanoyl-CoA => trans-Tetradec-2-enoyl-CoA. Tetradecanoyl-CoA + FAD <=> trans-Tetradec-2-enoyl-CoA + FADH2 (R03990, EC 1.3.3.6, 1.3.8.7). Catalysed by acyl-CoA oxidase: FVA74_02025; acyl-CoA dehydrogenase: FVA74_01560, FVA74_01730, FVA74_12255.
(6) trans-Tetradec-2-enoyl-CoA <=> (S)-3-Hydroxytetradecanoyl-CoA. Reaction R04740. No gene is listed for this step.
(7) (S)-3-Hydroxytetradecanoyl-CoA <=> 3-Oxotetradecanoyl-CoA. Reaction R04739. No gene is listed for this step.
(8) 3-Oxotetradecanoyl-CoA <=> Lauroyl-CoA + Acetyl-CoA. Lauroyl-CoA + Acetyl-CoA <=> CoA + 3-Oxotetradecanoyl-CoA (R03858, EC 2.3.1.16). Catalysed by acetyl-CoA acyltransferase: FVA74_03615, FVA74_06765.
(9) Lauroyl-CoA => 2-trans-Dodecenoyl-CoA. Lauroyl-CoA + FAD <=> 2-trans-Dodecenoyl-CoA + FADH2 (R03857, EC 1.3.3.6, 1.3.8.7). Catalysed by acyl-CoA oxidase: FVA74_02025; acyl-CoA dehydrogenase: FVA74_01560, FVA74_01730, FVA74_12255.
(10) 2-trans-Dodecenoyl-CoA <=> (S)-3-Hydroxydodecanoyl-CoA. Reaction R04170. No gene is listed for this step.
(11) (S)-3-Hydroxydodecanoyl-CoA <=> 3-Oxododecanoyl-CoA. Reaction R04741. No gene is listed for this step.
(12) 3-Oxododecanoyl-CoA <=> Decanoyl-CoA + Acetyl-CoA. Decanoyl-CoA + Acetyl-CoA <=> CoA + 3-Oxododecanoyl-CoA (R04742, EC 2.3.1.16). Catalysed by acetyl-CoA acyltransferase: FVA74_03615, FVA74_06765.
(13) Decanoyl-CoA => trans-Dec-2-enoyl-CoA. Decanoyl-CoA + FAD <=> trans-Dec-2-enoyl-CoA + FADH2 (R04754, EC 1.3.3.6, 1.3.8.7). Catalysed by acyl-CoA oxidase: FVA74_02025; acyl-CoA dehydrogenase: FVA74_01560, FVA74_01730, FVA74_12255.
(14) trans-Dec-2-enoyl-CoA <=> (S)-Hydroxydecanoyl-CoA. Reaction R04744. No gene is listed for this step.
(15) (S)-Hydroxydecanoyl-CoA <=> 3-Oxodecanoyl-CoA. Reaction R04743. No gene is listed for this step.
(16) 3-Oxodecanoyl-CoA <=> Octanoyl-CoA + Acetyl-CoA. Octanoyl-CoA + Acetyl-CoA <=> CoA + 3-Oxodecanoyl-CoA (R03778, EC 2.3.1.16). Catalysed by acetyl-CoA acyltransferase: FVA74_03615, FVA74_06765.
(17) Octanoyl-CoA => trans-Oct-2-enoyl-CoA. Octanoyl-CoA + FAD <=> trans-Oct-2-enoyl-CoA + FADH2 (R03777, EC 1.3.3.6, 1.3.8.7). Catalysed by acyl-CoA oxidase: FVA74_02025; acyl-CoA dehydrogenase: FVA74_01560, FVA74_01730, FVA74_12255.
(18) trans-Oct-2-enoyl-CoA <=> (S)-3-Hydroxyoctanoyl-CoA. Reaction R04746. No gene is listed for this step.
(19) (S)-3-Hydroxyoctanoyl-CoA <=> 3-Oxooctanoyl-CoA. Reaction R04745. No gene is listed for this step.
(20) 3-Oxooctanoyl-CoA <=> Hexanoyl-CoA + Acetyl-CoA. Hexanoyl-CoA + Acetyl-CoA <=> CoA + 3-Oxooctanoyl-CoA (R04747, EC 2.3.1.16). Catalysed by acetyl-CoA acyltransferase: FVA74_03615, FVA74_06765.
(21) Hexanoyl-CoA => trans-Hex-2-enoyl-CoA. Hexanoyl-CoA + FAD <=> trans-Hex-2-enoyl-CoA + FADH2 (R04751, EC 1.3.3.6, 1.3.8.7). Catalysed by acyl-CoA oxidase: FVA74_02025; acyl-CoA dehydrogenase: FVA74_01560, FVA74_01730, FVA74_12255.
(22) trans-Hex-2-enoyl-CoA <=> (S)-Hydroxyhexanoyl-CoA. Reaction R04749. No gene is listed for this step.
(23) (S)-Hydroxyhexanoyl-CoA <=> 3-Oxohexanoyl-CoA. Reaction R04748. No gene is listed for this step.
(24) 3-Oxohexanoyl-CoA <=> Butanoyl-CoA + Acetyl-CoA. Acetyl-CoA + Butanoyl-CoA <=> CoA + 3-Oxohexanoyl-CoA (R01177, EC 2.3.1.16, 2.3.1.9). Catalysed by acetyl-CoA C-acetyltransferase: FVA74_03605, FVA74_12360; acetyl-CoA acyltransferase: FVA74_03615, FVA74_06765.
(25) Butanoyl-CoA <=> Crotonoyl-CoA. Butanoyl-CoA + FAD <=> FADH2 + Crotonoyl-CoA (R01175, EC 1.3.3.6, 1.3.8.7). Catalysed by acyl-CoA oxidase: FVA74_02025; acyl-CoA dehydrogenase: FVA74_01560, FVA74_01730, FVA74_12255.
(26) Crotonoyl-CoA <=> (S)-3-Hydroxybutanoyl-CoA. Reaction R03026. No gene is listed for this step.
(27) (S)-3-Hydroxybutanoyl-CoA <=> Acetoacetyl-CoA. Reaction R01975. No gene is listed for this step.
(28) Acetoacetyl-CoA <=> Acetyl-CoA. 2 Acetyl-CoA <=> CoA + Acetoacetyl-CoA (R00238, EC 2.3.1.16, 2.3.1.9). Catalysed by acetyl-CoA C-acetyltransferase: FVA74_03605, FVA74_12360; acetyl-CoA acyltransferase: FVA74_03615, FVA74_06765.

Fatty acid biosynthesis, initiation (module M00082, partly present):
(1) Acetyl-CoA => Malonyl-CoA. ATP + Acetyl-CoA + HCO3- <=> ADP + Orthophosphate + Malonyl-CoA (R00742, EC 6.4.1.2). Catalysed by acetyl-CoA/propionyl-CoA/long-chain acyl-CoA carboxylase, biotin carboxylase, biotin carboxyl carrier protein: FVA74_03880, FVA74_11930.
(2) Malonyl-CoA => Malonyl-[acyl-carrier protein]. Malonyl-CoA + Acyl-carrier protein <=> CoA + Malonyl-[acyl-carrier protein] (R01626, EC 2.3.1.39). Catalysed by [acyl-carrier-protein] S-malonyltransferase: FVA74_07045.
(3) From the substrate of step 1: Acetyl-CoA => Acetyl-[acyl-carrier protein]. Reaction R01624. No gene is listed for this step.
(4) Acetyl-[acyl-carrier protein] + Malonyl-[acyl-carrier protein] => Acetoacetyl-[acp]. Acetyl-[acyl-carrier protein] + Malonyl-[acyl-carrier protein] <=> Acetoacetyl-[acp] + CO2 + Acyl-carrier protein (R04355, EC 2.3.1.179). Catalysed by 3-oxoacyl-[acyl-carrier-protein] synthase II: FVA74_07060.
Alternative to steps 3-4: Acetyl-CoA + Malonyl-[acyl-carrier protein] => Acetoacetyl-[acp]. Acetyl-CoA + Malonyl-[acyl-carrier protein] <=> Acetoacetyl-[acp] + CoA + CO2 (R10707, EC 2.3.1.180). Catalysed by 3-oxoacyl-[acyl-carrier-protein] synthase III: FVA74_07050.

Further reactions:
Acetoacetyl-[acp] => (3R)-3-Hydroxybutanoyl-[acyl-carrier protein]. (3R)-3-Hydroxybutanoyl-[acyl-carrier protein] + NADP+ <=> Acetoacetyl-[acp] + NADPH + H+ (R04533, EC 1.1.1.100). Catalysed by 3-oxoacyl-[acyl-carrier protein] reductase: FVA74_01465, FVA74_02455, FVA74_05045, FVA74_05125, FVA74_05130, FVA74_05240, FVA74_12250, FVA74_12580, FVA74_12590, FVA74_12595.
Butyryl-[acp] + Malonyl-[acyl-carrier protein] => 3-Oxohexanoyl-[acp]. Butyryl-[acp] + Malonyl-[acyl-carrier protein] <=> 3-Oxohexanoyl-[acp] + CO2 + Acyl-carrier protein (R04952, EC 2.3.1.179). Catalysed by 3-oxoacyl-[acyl-carrier-protein] synthase II: FVA74_07060.
3-Oxohexanoyl-[acp] => (3R)-3-Hydroxyhexanoyl-[acyl-carrier protein]. (3R)-3-Hydroxyhexanoyl-[acyl-carrier protein] + NADP+ <=> 3-Oxohexanoyl-[acp] + NADPH + H+ (R04953, EC 1.1.1.100). Catalysed by 3-oxoacyl-[acyl-carrier protein] reductase: FVA74_01465, FVA74_02455, FVA74_05045, FVA74_05125, FVA74_05130, FVA74_05240, FVA74_12250, FVA74_12580, FVA74_12590, FVA74_12595.
Hexanoyl-[acp] + Malonyl-[acyl-carrier protein] => 3-Oxooctanoyl-[acp]. Hexanoyl-[acp] + Malonyl-[acyl-carrier protein] <=> 3-Oxooctanoyl-[acp] + CO2 + Acyl-carrier protein (R04957, EC 2.3.1.179). Catalysed by 3-oxoacyl-[acyl-carrier-protein] synthase II: FVA74_07060.
3-Oxooctanoyl-[acp] => (3R)-3-Hydroxyoctanoyl-[acyl-carrier protein]. (3R)-3-Hydroxyoctanoyl-[acyl-carrier protein] + NADP+ <=> 3-Oxooctanoyl-[acp] + NADPH + H+ (R04536, EC 1.1.1.100). Catalysed by 3-oxoacyl-[acyl-carrier protein] reductase: FVA74_01465, FVA74_02455, FVA74_05045, FVA74_05125, FVA74_05130, FVA74_05240, FVA74_12250, FVA74_12580, FVA74_12590, FVA74_12595.
Octanoyl-[acp] + Malonyl-[acyl-carrier protein] => 3-Oxodecanoyl-[acp]. Octanoyl-[acp] + Malonyl-[acyl-carrier protein] <=> 3-Oxodecanoyl-[acp] + CO2 + Acyl-carrier protein (R04960, EC 2.3.1.179). Catalysed by 3-oxoacyl-[acyl-carrier-protein] synthase II: FVA74_07060.
3-Oxodecanoyl-[acp] => (3R)-3-Hydroxydecanoyl-[acyl-carrier protein]. (3R)-3-Hydroxydecanoyl-[acyl-carrier protein] + NADP+ <=> 3-Oxodecanoyl-[acp] + NADPH (R04534, EC 1.1.1.100). Catalysed by 3-oxoacyl-[acyl-carrier protein] reductase: FVA74_01465, FVA74_02455, FVA74_05045, FVA74_05125, FVA74_05130, FVA74_05240, FVA74_12250, FVA74_12580, FVA74_12590, FVA74_12595.
Decanoyl-[acp] + Malonyl-[acyl-carrier protein] => 3-Oxododecanoyl-[acp]. Decanoyl-[acp] + Malonyl-[acyl-carrier protein] <=> 3-Oxododecanoyl-[acp] + CO2 + Acyl-carrier protein (R04963, EC 2.3.1.179). Catalysed by 3-oxoacyl-[acyl-carrier-protein] synthase II: FVA74_07060.
3-Oxododecanoyl-[acp] => (3R)-3-Hydroxydodecanoyl-[acyl-carrier protein]. (3R)-3-Hydroxydodecanoyl-[acyl-carrier protein] + NADP+ <=> 3-Oxododecanoyl-[acp] + NADPH + H+ (R04964, EC 1.1.1.100). Catalysed by 3-oxoacyl-[acyl-carrier protein] reductase: FVA74_01465, FVA74_02455, FVA74_05045, FVA74_05125, FVA74_05130, FVA74_05240, FVA74_12250, FVA74_12580, FVA74_12590, FVA74_12595.
Dodecanoyl-[acyl-carrier protein] + Malonyl-[acyl-carrier protein] => 3-Oxotetradecanoyl-[acp]. Dodecanoyl-[acyl-carrier protein] + Malonyl-[acyl-carrier protein] <=> 3-Oxotetradecanoyl-[acp] + CO2 + Acyl-carrier protein (R04726, EC 2.3.1.179). Catalysed by 3-oxoacyl-[acyl-carrier-protein] synthase II: FVA74_07060.
3-Oxotetradecanoyl-[acp] => (3R)-3-Hydroxytetradecanoyl-[acyl-carrier protein]. (3R)-3-Hydroxytetradecanoyl-[acyl-carrier protein] + NADP+ <=> 3-Oxotetradecanoyl-[acp] + NADPH + H+ (R04566, EC 1.1.1.100). Catalysed by 3-oxoacyl-[acyl-carrier protein] reductase: FVA74_01465, FVA74_02455, FVA74_05045, FVA74_05125, FVA74_05130, FVA74_05240, FVA74_12250, FVA74_12580, FVA74_12590, FVA74_12595.
Tetradecanoyl-[acp] + Malonyl-[acyl-carrier protein] => 3-Oxohexadecanoyl-[acp]. Tetradecanoyl-[acp] + Malonyl-[acyl-carrier protein] <=> 3-Oxohexadecanoyl-[acp] + CO2 + Acyl-carrier protein (R04968, EC 2.3.1.179). Catalysed by 3-oxoacyl-[acyl-carrier-protein] synthase II: FVA74_07060.
3-Oxohexadecanoyl-[acp] => (3R)-3-Hydroxypalmitoyl-[acyl-carrier protein]. (3R)-3-Hydroxypalmitoyl-[acyl-carrier protein] + NADP+ <=> 3-Oxohexadecanoyl-[acp] + NADPH + H+ (R04543, EC 1.1.1.100). Catalysed by 3-oxoacyl-[acyl-carrier protein] reductase: FVA74_01465, FVA74_02455, FVA74_05045, FVA74_05125, FVA74_05130, FVA74_05240, FVA74_12250, FVA74_12580, FVA74_12590, FVA74_12595.
(6Z,9Z,12Z,15Z,18Z,21Z)-Tetracosahexaenoyl-CoA => (2E,6Z,9Z,12Z,15Z,18Z,21Z)-Tetracosaheptaenoyl-CoA. (6Z,9Z,12Z,15Z,18Z,21Z)-Tetracosahexaenoyl-CoA + Oxygen <=> (2E,6Z,9Z,12Z,15Z,18Z,21Z)-Tetracosaheptaenoyl-CoA + Hydrogen peroxide (R07934, EC 1.3.3.6). Catalysed by acyl-CoA oxidase: FVA74_02025.
(6Z,9Z,12Z,15Z,18Z)-Tetracosapentaenoyl-CoA => (2E,6Z,9Z,12Z,15Z,18Z)-Tetracosahexaenoyl-CoA. (6Z,9Z,12Z,15Z,18Z)-Tetracosapentaenoyl-CoA + Oxygen <=> (2E,6Z,9Z,12Z,15Z,18Z)-Tetracosahexaenoyl-CoA + Hydrogen peroxide (R07950, EC 1.3.3.6). Catalysed by acyl-CoA oxidase: FVA74_02025.
Hexadecanoic acid => Palmitoyl-CoA. ATP + Hexadecanoic acid + CoA <=> AMP + Palmitoyl-CoA + Diphosphate (R01280, EC 6.2.1.3). Catalysed by long-chain-fatty-acid---CoA ligase: FVA74_00930, FVA74_05580, FVA74_07990, FVA74_12240.
Hexadecanoyl-[acp] => 3-Oxostearoyl-[acp]. Hexadecanoyl-[acp] + Malonyl-[acyl-carrier protein] <=> 3-Oxostearoyl-[acp] + Acyl-carrier protein + CO2 (R07762, EC 2.3.1.179). Catalysed by 3-oxoacyl-[acyl-carrier-protein] synthase II: FVA74_07060.
3-Oxostearoyl-[acp] => (3R)-3-Hydroxyoctadecanoyl-[acyl-carrier protein]. 3-Oxostearoyl-[acp] + NADPH + H+ <=> (3R)-3-Hydroxyoctadecanoyl-[acyl-carrier protein] + NADP+ (R07763, EC 1.1.1.100). Catalysed by 3-oxoacyl-[acyl-carrier protein] reductase: FVA74_01465, FVA74_02455, FVA74_05045, FVA74_05125, FVA74_05130, FVA74_05240, FVA74_12250, FVA74_12580, FVA74_12590, FVA74_12595.

Modules complete in this genome:
beta-Oxidation, acyl-CoA synthesis (M00086)
